# Mannose type O-glycan biosynthesis - Acidipropionibacterium acidipropionici CGMCC 1.2230
KEGG pathway aaci00515
Organism: Acidipropionibacterium acidipropionici CGMCC 1.2230 (Prokaryotes > Bacteria > Actinomycetota > Acidipropionibacterium)
The steps and any description are KEGG's general ones. This genome's genes are matched to them by orthology.
Class: Metabolism > Glycan biosynthesis and metabolism

## Reactions
* Dolichyl phosphate D-mannose + [Protein]-L-serine => (Man)1 (Ser/Thr)1. Dolichyl phosphate D-mannose + [Protein]-L-serine <=> Dolichyl phosphate + G13027 (R07620, EC 2.4.1.109). Catalysed by dolichyl-phosphate-mannose-protein mannosyltransferase: ASQ49_16290.
